Vitamin B6 metabolism in Bacillus subtilis subsp spizizenii DV1 B 1
Subsystem of AGORA2 Bacillus subtilis subsp spizizenii DV1 B 1, a genome-scale metabolic model of Bacillus subtilis subsp spizizenii DV1 B 1, version 2.01. It holds 7 reactions and 8 genes.

1. Erythronate 4-phosphate (4per) dehydrogenase (PERD), EC 1.1.1.290
   4-Phospho-D-erythronate + Nicotinamide adenine dinucleotide <=> proton + Nicotinamide adenine dinucleotide - reduced + 2-Oxo-3-hydroxy-4-phosphobutanoate  (cytosol)
   Genes: 1051503.3.2265_4.peg
   MetaNetX MNXR4160

2. O-Phospho-4-hydroxy-L-threonine:2-oxoglutarate aminotransferase (OHPBAT), EC 2.6.1.52
   L-glutamate + 2-Oxo-3-hydroxy-4-phosphobutanoate <=> 2-Oxoglutarate + O-Phospho-4-hydroxy-L-threonine  (cytosol)
   Genes: 1051503.3.1069.peg
   MetaNetX MNXR32039

3. 4-Hydroxy-L-threonine synthase (4HTHRS), EC 4.2.3.1
   Water + O-Phospho-4-hydroxy-L-threonine => 4-Hydroxy-L-threonine + hydrogenphosphate  (cytosol)
   Genes: GYQ_RS0112975 or GYQ_RS0116345
   MetaNetX MNXR239

4. NAD-dependent threonine 4-phosphate dehydrogenase (PHTHRDH), EC 1.1.1.262
   Nicotinamide adenine dinucleotide + O-Phospho-4-hydroxy-L-threonine <=> 2-Amino-3-oxo-4-phosphonooxybutyrate + proton + Nicotinamide adenine dinucleotide - reduced  (cytosol)
   Genes: 1051503.3.3315_7.peg
   MetaNetX MNXR85368

5. Pyridoxine biosynthesis glutamine amidotransferase (PLPS), EC 2.4.2.-
   Glyceraldehyde 3-phosphate + L-glutamine + D-ribulose 5-phosphate(2-) => L-glutamate + 3 Water + proton + hydrogenphosphate + Pyridoxal 5-phosphate  (cytosol)
   Genes: GYQ_RS0100050 or GYQ_RS0100045
   MetaNetX MNXR79873

6. Pyridoxal 5-Phosphate Phosphatase (PYDXPP), EC 3.1.3.74
   Water + Pyridoxal 5-phosphate => hydrogenphosphate + Pyridoxal  (cytosol)
   Rhea 20536; KEGG R00173; MetaNetX MNXR103368

7. Pyridoxal Kinase (PYDXK), EC 2.7.1.35
   ATP + Pyridoxal => ADP + proton + Pyridoxal 5-phosphate  (cytosol)
   Genes: 1051503.3.3836_12.peg
   Rhea 10227; KEGG R00174; MetaNetX MNXR103361